A KEGG organism pathway
Organism: Corynebacterium macginleyi (Prokaryotes > Bacteria > Actinomycetota > Corynebacterium)
Derived from the reference map by orthology, which does not show that the pathway is active here.

## Reaction sequence 1 (genes listed for only part of it)
(1) Sulfate => Adenylyl sulfate. ATP + Sulfate <=> Diphosphate + Adenylyl sulfate (R00529, EC 2.7.7.4). Catalysed by sulfate adenylyltransferase subunit 1: GWO64_010980; sulfate adenylyltransferase subunit 2: GWO64_010985.
(2) Adenylyl sulfate => 3'-Phosphoadenylyl sulfate. Reaction R00509. No gene is listed for this step.
(3) 3'-Phosphoadenylyl sulfate => Sulfite. Thioredoxin + 3'-Phosphoadenylyl sulfate <=> Thioredoxin disulfide + Sulfite + Adenosine 3',5'-bisphosphate (R02021, EC 1.8.4.8). Catalysed by phosphoadenosine phosphosulfate reductase: GWO64_010990.
(4) Sulfite => Hydrogen sulfide. Hydrogen sulfide + 6 Oxidized ferredoxin + 3 H2O <=> Sulfite + 6 Reduced ferredoxin + 6 H+ (R00859, EC 1.8.7.1). Catalysed by sulfite reductase (ferredoxin): GWO64_009085.

## Further reactions
* Hydrogen sulfide => L-Cysteine. O-Acetyl-L-serine + Hydrogen sulfide <=> L-Cysteine + Acetate (R00897, EC 2.5.1.47). Catalysed by cysteine synthase: cysK (GWO64_009970).

Name of this pathway: Sulfur cycle - Corynebacterium macginleyi
KEGG pathway cmf01320
Class: Pathway map

Sulfur is one of the six most common chemical elements CHNOPS that constitute living organisms. This map shows a biogeochemical cycle of sulfur compounds and how different microorganisms are responsible for chemical transformations under different environments including atmospheric, hydrospheric and lithospheric environments. Details of chemical reactions and responsible enzymes are shown in map00920 for Sulfur metabolism. Here chemical transformations are represented by KEGG modules, including sulfur reduction from elemental sulfur to hydrogen sulfide by sulfur-reducing bacteria and archaea, sulfide oxidation from hydrogen sulfide to elemental sulfur by sulfur-oxidizing phototrophs, sulfur oxidataion from thiosulfate to sulfate by sulfur-oxidizing chemotrophs, dissimilatory sulfate reduction by sulfate-reducing bacteria and archaea, and assimilatory sulfate reduction by both prokaryotes and eukaryotes excluding animals.

## Modules complete in this genome
* Cysteine biosynthesis, serine => cysteine (M00021)
